A KEGG organism pathway
Organism: Prochlorococcus marinus NATL1A (Prokaryotes > Bacteria > Cyanobacteriota > Prochlorococcus)
The steps and any description are KEGG's general ones. This genome's genes are matched to them by orthology.

Reactions:
  UDP-alpha-D-galactose <=> UDP-glucose. UDP-glucose <=> UDP-alpha-D-galactose (R00291, EC 5.1.3.2). Catalysed by UDP-glucose 4-epimerase: galE (NATL1_08531).
  alpha-D-Glucose <=> alpha-D-Glucose 6-phosphate. ATP + alpha-D-Glucose <=> ADP + alpha-D-Glucose 6-phosphate (R01786, EC 2.7.1.2). Catalysed by glucokinase: glk (NATL1_06521).
  D-Glucose 1-phosphate <=> alpha-D-Glucose 6-phosphate (R00959, EC 5.4.2.2). Catalysed by phosphoglucomutase: pgm (NATL1_01411).

This pathway is Galactose metabolism - Prochlorococcus marinus NATL1A.
KEGG pathway pme00052
Class: Metabolism > Carbohydrate metabolism
